Pathway: Degradation of flavonoids - Enterococcus faecalis 62
KEGG pathway efl00946
Organism: Enterococcus faecalis 62 (Prokaryotes > Bacteria > Bacilli > Enterococcus)
Genes are placed on KEGG's reference pathway by orthology. The organism may not use every step.
Class: Metabolism > Biosynthesis of other secondary metabolites

Flavonoids are polyphenolic compounds with the C6-C3-C6 skeleton structure. Natural flavonoids, including their O-glycoside and C-glycoside forms, are synthesized as plant secondary metabolites and thus ubiquitously found in foods of plant origin. Because of the potential health benefits of dietary flavonoids, there has been much interest in characterizing the involvement of gut microbiome and identifying key metabolites and their interactions. For example, equol metabolized from soy products is known to have estrogenic activity.

Reactions
- Daidzin => Daidzein. Daidzin + H2O <=> Daidzein + beta-D-Glucose (R13051, EC 3.2.1.21). Catalysed by beta-glucosidase: EF62_1682.
- Genistin => Genistein. Genistin + H2O <=> Genistein + beta-D-Glucose (R13052, EC 3.2.1.21). Catalysed by beta-glucosidase: EF62_1682.
- Isoquercitrin => Quercetin. Isoquercitrin + H2O <=> Quercetin + beta-D-Glucose (R13065, EC 3.2.1.21). Catalysed by beta-glucosidase: EF62_1682.
- Naringenin 7-O-beta-D-glucoside => Naringenin. Naringenin 7-O-beta-D-glucoside + H2O <=> Naringenin + beta-D-Glucose (R13081, EC 3.2.1.21). Catalysed by beta-glucosidase: EF62_1682.
